One subsystem of iTM686_biofuels.sbml3 (SystemsBioinformatics/cbmpy), a genome-scale metabolic model of Synechocystis sp. PCC 6803: 102 reactions and 16 genes.

reaction | equation | compartment | EC | gene rule | PMID
3-oxoacyl-[acyl-carrier-protein] reductase (n-C14_0) | H+ + NADPH + 3-Oxotetradecanoyl-[acyl-carrier protein] => (R)-3-Hydroxytetradecanoyl-[acyl-carrier protein] + NADP+ | cytosol | 1.1.1.100 | slr0886 | -
3-hydroxyacyl-[acyl-carrier-protein] dehydratase (n-C14_0) | (R)-3-Hydroxytetradecanoyl-[acyl-carrier protein] => H2O + trans-Tetradec-2-enoyl-[acyl-carrier protein] | cytosol | 4.2.1.61 | sll1605 | -
enoyl-[acyl-carrier-protein] reductase (NADPH) (n-C14_0) | H+ + trans-Tetradec-2-enoyl-[acyl-carrier protein] + NADPH => NADP+ + Myristoyl-ACP (n-C14_0ACP) | cytosol | 1.3.1.10 | slr1051 | -
3-oxoacyl-[acyl-carrier-protein] synthase (n-C16_0) | H+ + Malonyl-[acyl-carrier protein] + Myristoyl-ACP (n-C14_0ACP) => CO2 + 3-Oxohexadecanoyl-[acyl-carrier protein] + acyl carrier protein | cytosol | 2.3.1.41 | sll1069 or slr1332 | -
3-oxoacyl-[acyl-carrier-protein] reductase (n-C16_0) | H+ + NADPH + 3-Oxohexadecanoyl-[acyl-carrier protein] <=> R-3-hydroxypalmitoyl-[acyl-carrier protein] + NADP+ | cytosol | 1.1.1.100 | slr0886 | -
3-hydroxyacyl-[acyl-carrier-protein] dehydratase (n-C16_0) | R-3-hydroxypalmitoyl-[acyl-carrier protein] => H2O + trans-Hexadec-2-enoyl-[acyl-carrier protein] | cytosol | 4.2.1.61 | sll1605 | -
enoyl-[acyl-carrier-protein] reductase (NADPH) (n-C16_0) | H+ + trans-Hexadec-2-enoyl-[acyl-carrier protein] + NADPH => NADP+ + Palmitoyl-ACP (n-C16_0ACP) | cytosol | 1.3.1.10 | slr1051 | -
3-oxoacyl-[acyl-carrier-protein] synthase (n-C18_0) | H+ + Malonyl-[acyl-carrier protein] + Palmitoyl-ACP (n-C16_0ACP) => CO2 + 3-Oxooctadecanoyl-[acyl-carrier protein] + acyl carrier protein | cytosol | 2.3.1.41 | sll1069 or slr1332 | -
3-oxoacyl-[acyl-carrier-protein] reductase (n-C18_0) | H+ + NADPH + 3-Oxooctadecanoyl-[acyl-carrier protein] => (R)-3-Hydroxyoctadecanoyl-[acyl-carrier protein] + NADP+ | cytosol | 1.1.1.100 | slr0886 | -
3-hydroxyacyl-[acyl-carrier-protein] dehydratase (n-C18_0) | (R)-3-Hydroxyoctadecanoyl-[acyl-carrier protein] => H2O + trans-octadec-2-enoyl-[acyl-carrier protein] | cytosol | 4.2.1.61 | sll1605 | -
enoyl-[acyl-carrier-protein] reductase (NADPH) (n-C18_0) | H+ + trans-octadec-2-enoyl-[acyl-carrier protein] + NADPH => NADP+ + Octadecanoyl-ACP (n-C18_0ACP) | cytosol | 1.3.1.10 | slr1051 | -
1-octadecanoyl-sn-glycerol 3-phosphate O-acyltransferase (n-C18_0) | 1-octadecanoyl-sn-glycerol 3-phosphate + Octadecanoyl-ACP (n-C18_0ACP) => acyl carrier protein + 1,2-dioctadecanoyl-sn-glycerol 3-phosphate | cytosol | 2.3.1.51 | sll1848 | -
Acetyl-CoA ACP transacylase | acyl carrier protein + Acetyl-CoA <=> CoA + Acetyl-ACP | cytosol | 2.3.1.41 | sll1069 | -
beta-ketoacyl-ACP synthase | H+ + Malonyl-[acyl-carrier protein] + Acetyl-ACP => CO2 + Acetoacetyl-ACP + acyl carrier protein | cytosol | 2.3.1.41 | slr1511 | -
Malonyl-CoA-ACP transacylase | acyl carrier protein + Malonyl-CoA <=> Malonyl-[acyl-carrier protein] + CoA | cytosol | 2.3.1.39 | slr2023 | -
3-oxoacyl-[acyl-carrier-protein] synthase (n-C10_0) | H+ + Malonyl-[acyl-carrier protein] + Octanoyl-ACP (n-C8_0ACP) => CO2 + 3-Oxodecanoyl-[acyl-carrier protein] + acyl carrier protein | cytosol | 2.3.1.41 | sll1069 or slr1332 | -
3-oxoacyl-[acyl-carrier-protein] reductase (n-C10_0) | H+ + 3-Oxodecanoyl-[acyl-carrier protein] + NADPH <=> (R)-3-Hydroxydecanoyl-[acyl-carrier protein] + NADP+ | cytosol | 1.1.1.100 | slr0886 | -
3-hydroxyacyl-[acyl-carrier-protein] dehydratase (n-C10_0) | (R)-3-Hydroxydecanoyl-[acyl-carrier protein] => H2O + trans-Dec-2-enoyl-[acyl-carrier protein] | cytosol | 4.2.1.60 | sll1605 | -
enoyl-[acyl-carrier-protein] reductase (NADPH) (n-C10_0) | H+ + trans-Dec-2-enoyl-[acyl-carrier protein] + NADPH => NADP+ + Decanoyl-ACP (n-C10_0ACP) | cytosol | 1.3.1.10 | slr1051 | -
3-oxoacyl-[acyl-carrier-protein] synthase (n-C12_0) | H+ + Malonyl-[acyl-carrier protein] + Decanoyl-ACP (n-C10_0ACP) => CO2 + 3-Oxododecanoyl-[acyl-carrier protein] + acyl carrier protein | cytosol | 2.3.1.41 | sll1069 or slr1332 | -
3-oxoacyl-[acyl-carrier-protein] reductase (n-C12_0) | H+ + NADPH + 3-Oxododecanoyl-[acyl-carrier protein] <=> (R)-3-Hydroxydodecanoyl-[acyl-carrier protein] + NADP+ | cytosol | 1.1.1.100 | slr0886 | -
3-hydroxyacyl-[acyl-carrier-protein] dehydratase (n-C12_0) | (R)-3-Hydroxydodecanoyl-[acyl-carrier protein] => H2O + trans-Dodec-2-enoyl-[acyl-carrier protein] | cytosol | 4.2.1.61 | sll1605 | -
enoyl-[acyl-carrier-protein] reductase (NADPH) (n-C12_0) | H+ + trans-Dodec-2-enoyl-[acyl-carrier protein] + NADPH => NADP+ + Dodecanoyl-ACP (n-C12_0ACP) | cytosol | 1.3.1.10 | slr1051 | -
3-oxoacyl-[acyl-carrier-protein] synthase (n-C14_0) | H+ + Malonyl-[acyl-carrier protein] + Dodecanoyl-ACP (n-C12_0ACP) => CO2 + 3-Oxotetradecanoyl-[acyl-carrier protein] + acyl carrier protein | cytosol | 2.3.1.41 | sll1069 or slr1332 | -
trans-2-decenoyl-ACP isomerase | trans-Dec-2-enoyl-[acyl-carrier protein] <=> cis-dec-3-enoyl-[acyl-carrier protein] (n-C10_1) | cytosol | - | - | -
3-oxoacyl-[acyl-carrier-protein] synthase (n-C12_1) | H+ + Malonyl-[acyl-carrier protein] + cis-dec-3-enoyl-[acyl-carrier protein] (n-C10_1) => CO2 + 3-oxo-cis-dodec-5-enoyl-[acyl-carrier protein] + acyl carrier protein | cytosol | 2.3.1.41 | sll1069 or slr1332 | -
3-oxoacyl-[acyl-carrier-protein] reductase (n-C12_1) | H+ + NADPH + 3-oxo-cis-dodec-5-enoyl-[acyl-carrier protein] => (R)-3-hydroxy-cis-dodec-5-enoyl-[acyl-carrier protein] + NADP+ | cytosol | 1.1.1.100 | slr0886 | -
3-hydroxyacyl-[acyl-carrier-protein] dehydratase (n-C12_1) | (R)-3-hydroxy-cis-dodec-5-enoyl-[acyl-carrier protein] => H2O + trans-3-cis-5-dodecenoyl-[acyl-carrier protein] | cytosol | 4.2.1.61 | sll1605 | -
enoyl-[acyl-carrier-protein] reductase (NADPH) (n-C12_1) | H+ + trans-3-cis-5-dodecenoyl-[acyl-carrier protein] + NADPH => NADP+ + cis-dodec-5-enoyl-[acyl-carrier protein] (n-C12_1) | cytosol | 1.3.1.10 | slr1051 | -
3-oxoacyl-[acyl-carrier-protein] synthase (n-C14_1) | H+ + Malonyl-[acyl-carrier protein] + cis-dodec-5-enoyl-[acyl-carrier protein] (n-C12_1) => CO2 + 3-oxo-cis-myristol-7-eoyl-[acyl-carrier protein] + acyl carrier protein | cytosol | 2.3.1.41 | sll1069 or slr1332 | -
3-oxoacyl-[acyl-carrier-protein] reductase (n-C14_1) | H+ + NADPH + 3-oxo-cis-myristol-7-eoyl-[acyl-carrier protein] => (R)-3-hydroxy-cis-myristol-7-eoyl-[acyl-carrier protein] + NADP+ | cytosol | 1.1.1.100 | slr0886 | -
3-hydroxyacyl-[acyl-carrier-protein] dehydratase (n-C14_1) | (R)-3-hydroxy-cis-myristol-7-eoyl-[acyl-carrier protein] => H2O + trans-3-cis-7-myristoleoyl-[acyl-carrier protein] | cytosol | 4.2.1.61 | sll1605 | -
enoyl-[acyl-carrier-protein] reductase (NADPH) (n-C14_1) | H+ + trans-3-cis-7-myristoleoyl-[acyl-carrier protein] + NADPH => NADP+ + cis-tetradec-7-enoyl-[acyl-carrier protein] (n-C14_1) | cytosol | 1.3.1.10 | slr1051 | -
3-oxoacyl-[acyl-carrier-protein] synthase (n-C16_1) | H+ + Malonyl-[acyl-carrier protein] + cis-tetradec-7-enoyl-[acyl-carrier protein] (n-C14_1) => CO2 + 3-oxo-cis-palm-9-eoyl-[acyl-carrier protein] + acyl carrier protein | cytosol | 2.3.1.41 | sll1069 or slr1332 | -
3-oxoacyl-[acyl-carrier-protein] reductase (n-C16_1) | H+ + NADPH + 3-oxo-cis-palm-9-eoyl-[acyl-carrier protein] => (R)-3-hydroxy-cis-palm-9-eoyl-[acyl-carrier protein] + NADP+ | cytosol | 1.1.1.100 | slr0886 | -
3-hydroxyacyl-[acyl-carrier-protein] dehydratase (n-C16_1) | (R)-3-hydroxy-cis-palm-9-eoyl-[acyl-carrier protein] => H2O + trans-3-cis-9-palmitoleoyl-[acyl-carrier protein] | cytosol | 4.2.1.61 | sll1605 | -
enoyl-[acyl-carrier-protein] reductase (NADPH) (n-C16_1) | H+ + trans-3-cis-9-palmitoleoyl-[acyl-carrier protein] + NADPH => NADP+ + cis-hexadec-9-enoyl-[acyl-carrier protein] (n-C16_1) | cytosol | 1.3.1.10 | slr1051 | -
3-oxoacyl-[acyl-carrier-protein] synthase (n-C18_1) | H+ + Malonyl-[acyl-carrier protein] + cis-hexadec-9-enoyl-[acyl-carrier protein] (n-C16_1) => CO2 + 3-oxo-cis-vacc-11-enoyl-[acyl-carrier protein] + acyl carrier protein | cytosol | 2.3.1.41 | sll1069 or slr1332 | -
3-oxoacyl-[acyl-carrier-protein] reductase (n-C18_1) | H+ + NADPH + 3-oxo-cis-vacc-11-enoyl-[acyl-carrier protein] => (R)-3-hydroxy-cis-vacc-11-enoyl-[acyl-carrier protein] + NADP+ | cytosol | 1.1.1.100 | slr0886 | -
3-hydroxyacyl-[acyl-carrier-protein] dehydratase (n-C18_1) | (R)-3-hydroxy-cis-vacc-11-enoyl-[acyl-carrier protein] => H2O + trans-3-cis-11-vacceoyl-[acyl-carrier protein] | cytosol | 4.2.1.61 | sll1605 | -
enoyl-[acyl-carrier-protein] reductase (NADPH) (n-C18_1) | H+ + trans-3-cis-11-vacceoyl-[acyl-carrier protein] + NADPH => NADP+ + cis-octadec-11-enoyl-[acyl-carrier protein] (n-C18_1) | cytosol | 1.3.1.10 | slr1051 | -
1-octadec-7-enoyl-sn-glycerol 3-phosphate O-acyltransferase (n-C18_1) | 1-octadec-11-enoyl-sn-glycerol 3-phosphate + cis-octadec-11-enoyl-[acyl-carrier protein] (n-C18_1) => acyl carrier protein + 1,2-dioctadec-11-enoyl-sn-glycerol 3-phosphate | cytosol | 2.3.1.51 | sll1848 | -
CDP-diacylglycerol synthetase (n-C18_1) | H+ + 1,2-dioctadec-11-enoyl-sn-glycerol 3-phosphate + CTP => Diphosphate + CDP-1,2-dioctadec-11-enoylglycerol | cytosol | 2.7.7.41 | slr1369 | -
Phosphatidylglycerol synthase (n-C18_1) | CDP-1,2-dioctadec-11-enoylglycerol + Glycerol 3-phosphate => H+ + CMP + Phosphatidylglycerophosphate (dioctadec-11-enoyl, n-C18_1) | cytosol | 2.7.8.5 | sll1522 | -
phosphatidylglycerol phosphate phosphatase (n-C18_1) | H2O + Phosphatidylglycerophosphate (dioctadec-11-enoyl, n-C18_1) => Phosphate + Phosphatidylglycerol (dioctadec-enoyl, n-C18_1) | cytosol | 3.1.3.27 | - | -
glycerol-3-phosphate acyltransferase (C18_1) | cis-octadec-11-enoyl-[acyl-carrier protein] (n-C18_1) + Glycerol 3-phosphate => acyl carrier protein + 1-octadec-11-enoyl-sn-glycerol 3-phosphate | cytosol | 2.3.1.15 | (sll1510) or (sll1973) | -
1-hexadec-7-enoyl-sn-glycerol 3-phosphate O-acyltransferase (n-C16_1) | cis-hexadec-9-enoyl-[acyl-carrier protein] (n-C16_1) + 1-hexadec-9-enoyl-sn-glycerol 3-phosphate => acyl carrier protein + 1,2-dihexadec-9-enoyl-sn-glycerol 3-phosphate | cytosol | 2.3.1.51 | sll1848 | -
CDP-diacylglycerol synthetase (n-C16_1) | H+ + 1,2-dihexadec-9-enoyl-sn-glycerol 3-phosphate + CTP => Diphosphate + CDP-1,2-dihexadec-9-enoylglycerol | cytosol | 2.7.7.41 | slr1369 | -
Phosphatidylglycerol synthase (n-C16_1) | CDP-1,2-dihexadec-9-enoylglycerol + Glycerol 3-phosphate => H+ + CMP + Phosphatidylglycerophosphate (dihexadec-9-enoyl, n-C16_1) | cytosol | 2.7.8.5 | sll1522 | -
phosphatidylglycerol phosphate phosphatase (n-C16_1) | H2O + Phosphatidylglycerophosphate (dihexadec-9-enoyl, n-C16_1) => Phosphate + Phosphatidylglycerol (dihexadec-9-enoyl, n-C16_1) | cytosol | 3.1.3.27 | - | -
glycerol-3-phosphate acyltransferase (C16_1) | cis-hexadec-9-enoyl-[acyl-carrier protein] (n-C16_1) + Glycerol 3-phosphate => acyl carrier protein + 1-hexadec-9-enoyl-sn-glycerol 3-phosphate | cytosol | 2.3.1.15 | (sll1510) or (sll1973) | -
3-oxoacyl-[acyl-carrier-protein] synthase (n-C6_0) | H+ + Malonyl-[acyl-carrier protein] + Butyryl-ACP (n-C4_0ACP) => CO2 + 3-Oxohexanoyl-[acyl-carrier protein] + acyl carrier protein | cytosol | 2.3.1.41 | sll1069 or slr1332 | -
3-oxoacyl-[acyl-carrier-protein] reductase (n-C6_0) | H+ + NADPH + 3-Oxohexanoyl-[acyl-carrier protein] <=> (R)-3-Hydroxyhexanoyl-[acyl-carrier protein] + NADP+ | cytosol | 1.1.1.100 | slr0886 | -
3-hydroxyacyl-[acyl-carrier-protein] dehydratase (n-C6_0) | (R)-3-Hydroxyhexanoyl-[acyl-carrier protein] => H2O + trans-Hex-2-enoyl-[acyl-carrier protein] | cytosol | 4.2.1.58 | sll1605 | -
enoyl-[acyl-carrier-protein] reductase (NADPH) (n-C6_0) | H+ + trans-Hex-2-enoyl-[acyl-carrier protein] + NADPH => NADP+ + Hexanoyl-ACP (n-C6_0ACP) | cytosol | 1.3.1.10 | slr1051 | -
3-oxoacyl-[acyl-carrier-protein] synthase (n-C8_0) | H+ + Malonyl-[acyl-carrier protein] + Hexanoyl-ACP (n-C6_0ACP) => CO2 + 3-Oxooctanoyl-[acyl-carrier protein] + acyl carrier protein | cytosol | 2.3.1.41 | sll1069 or slr1332 | -
3-oxoacyl-[acyl-carrier-protein] reductase (n-C8_0) | H+ + NADPH + 3-Oxooctanoyl-[acyl-carrier protein] <=> (R)-3-Hydroxyoctanoyl-[acyl-carrier protein] + NADP+ | cytosol | 1.1.1.100 | slr0886 | -
3-hydroxyacyl-[acyl-carrier-protein] dehydratase (n-C8_0) | (R)-3-Hydroxyoctanoyl-[acyl-carrier protein] => H2O + trans-Oct-2-enoyl-[acyl-carrier protein] | cytosol | 4.2.1.58 | sll1605 | -
enoyl-[acyl-carrier-protein] reductase (NADPH) (n-C8_0) | H+ + trans-Oct-2-enoyl-[acyl-carrier protein] + NADPH => NADP+ + Octanoyl-ACP (n-C8_0ACP) | cytosol | 1.3.1.10 | slr1051 | -
beta-ketoacyl-ACP synthase (2) | H+ + Malonyl-[acyl-carrier protein] + Acetyl-CoA => CO2 + Acetoacetyl-ACP + CoA | cytosol | 2.3.1.41 | sll1069 or slr1332 | -
3-oxoacyl-[acyl-carrier-protein] reductase (n-C4_0) | H+ + NADPH + Acetoacetyl-ACP <=> (3R)-3-Hydroxyacyl-[acyl-carrier protein] + NADP+ | cytosol | 1.1.1.100 | slr0886 | -
3-hydroxyacyl-[acyl-carrier-protein] dehydratase (n-C4_0) | (3R)-3-Hydroxyacyl-[acyl-carrier protein] => H2O + But-2-enoyl-[acyl-carrier protein] | cytosol | 4.2.1.58 | sll1605 | -
enoyl-[acyl-carrier-protein] reductase (NADPH) (n-C4_0) | H+ + But-2-enoyl-[acyl-carrier protein] + NADPH => NADP+ + Butyryl-ACP (n-C4_0ACP) | cytosol | 1.3.1.10 | slr1051 | -
CDP-diacylglycerol synthetase (n-C18_0) | H+ + 1,2-dioctadecanoyl-sn-glycerol 3-phosphate + CTP => Diphosphate + CDP-1,2-dioctadecanoylglycerol | cytosol | 2.7.7.41 | slr1369 | -
Phosphatidylglycerol synthase (n-C18_0) | CDP-1,2-dioctadecanoylglycerol + Glycerol 3-phosphate => H+ + CMP + Phosphatidylglycerophosphate (dioctadecanoyl, n-C18_0) | cytosol | 2.7.8.5 | sll1522 | -
phosphatidylglycerol phosphate phosphatase (n-C18_0) | H2O + Phosphatidylglycerophosphate (dioctadecanoyl, n-C18_0) => Phosphate + Phosphatidylglycerol (dioctadecanoyl, n-C18_0) | cytosol | 3.1.3.27 | - | -
stearoyl-CoA desaturase (delta-9 desaturase) | 2 H+ + O2 + Octadecanoyl-ACP (n-C18_0ACP) + 2 Reduced ferredoxin => 2 H2O + cis-octadec-9-enoyl-[acyl-carrier protein] (n-C18_1) + 2 Oxidized ferredoxin | cytosol | 1.14.19.1 | sll0541 | -
1-octadec-enoyl-sn-glycerol 3-phosphate O-acyltransferase (n-C18_1) | 1-octadec-9-enoyl-sn-glycerol 3-phosphate + cis-octadec-9-enoyl-[acyl-carrier protein] (n-C18_1) => acyl carrier protein + 1,2-dioctadec-9-enoyl-sn-glycerol 3-phosphate | cytosol | 2.3.1.51 | sll1848 | -
CDP-diacylglycerol synthetase (n-C18_1) | H+ + 1,2-dioctadec-9-enoyl-sn-glycerol 3-phosphate + CTP => Diphosphate + CDP-1,2-dioctadec-9-enoylglycerol | cytosol | 2.7.7.41 | slr1369 | -
Phosphatidylglycerol synthase (n-C18_1) | CDP-1,2-dioctadec-9-enoylglycerol + Glycerol 3-phosphate => H+ + CMP + Phosphatidylglycerophosphate (dioctadec-9-enoyl, n-C18_1) | cytosol | 2.7.8.5 | sll1522 | -
phosphatidylglycerol phosphate phosphatase (n-C18_1) | H2O + Phosphatidylglycerophosphate (dioctadec-9-enoyl, n-C18_1) => Phosphate + Phosphatidylglycerol (dioctadec-9-enoyl, n-C18_1) | cytosol | 3.1.3.27 | - | -
stearoyl-CoA desaturase (delta-12 desaturase) | 2 H+ + O2 + cis-octadec-9-enoyl-[acyl-carrier protein] (n-C18_1) + 2 Reduced ferredoxin => 2 H2O + linoleoyl-ACP (n-C18_2ACP) + 2 Oxidized ferredoxin | cytosol | 1.14.19.1 | slr1350 | -
stearoyl-CoA desaturase (delta-6 desaturase) | 2 H+ + O2 + linoleoyl-ACP (n-C18_2ACP) + 2 Reduced ferredoxin => 2 H2O + G-linolenoilACP + 2 Oxidized ferredoxin | cytosol | 1.14.19.1 | sll0262 | -
1-octadec-enoyl-sn-glycerol 3-phosphate O-acyltransferase (n-C18_3) | 1-octadec-6-9-12trienoyl-sn-glycerol 3-phosphate + G-linolenoilACP => acyl carrier protein + 1,2-dioctadec-6-9-12-trienoyl-sn-glycerol 3-phosphate | cytosol | 2.3.1.51 | sll1848 | -
CDP-diacylglycerol synthetase (n-C18_3) | H+ + 1,2-dioctadec-6-9-12-trienoyl-sn-glycerol 3-phosphate + CTP => Diphosphate + CDP-1,2-dioctadec-6-9-12-trienoylglycerol | cytosol | 2.7.7.41 | slr1369 | -
Phosphatidylglycerol synthase (n-C18_3) | CDP-1,2-dioctadec-6-9-12-trienoylglycerol + Glycerol 3-phosphate => H+ + CMP + Phosphatidylglycerophosphate (dioctadec-6-9-12-trienoyl, n-C18_3) | cytosol | 2.7.8.5 | sll1522 | -
phosphatidylglycerol phosphate phosphatase (n-C18_3) | H2O + Phosphatidylglycerophosphate (dioctadec-6-9-12-trienoyl, n-C18_3) => Phosphate + Phosphatidylglycerol (dioctadec-6-9-12-trienoyl, n-C18_3) | cytosol | 3.1.3.27 | - | -
glycerol-3-phosphate acyltransferase (C18_4) | G-linolenoilACP + Glycerol 3-phosphate => acyl carrier protein + 1-octadec-6-9-12trienoyl-sn-glycerol 3-phosphate | cytosol | 2.3.1.15 | (sll1510) or (sll1973) | -
1-octadec-enoyl-sn-glycerol 3-phosphate O-acyltransferase (n-C18_2) | 1-octadec-9-12-dienoyl-sn-glycerol 3-phosphate + linoleoyl-ACP (n-C18_2ACP) => acyl carrier protein + 1,2-dioctadec-9-12-dienoyl-sn-glycerol 3-phosphate | cytosol | 2.3.1.51 | sll1848 | -
CDP-diacylglycerol synthetase (n-C18_2) | H+ + 1,2-dioctadec-9-12-dienoyl-sn-glycerol 3-phosphate + CTP => Diphosphate + CDP-1,2-dioctadec-9-12-dienoylglycerol | cytosol | 2.7.7.41 | slr1369 | -
Phosphatidylglycerol synthase (n-C18_2) | CDP-1,2-dioctadec-9-12-dienoylglycerol + Glycerol 3-phosphate => H+ + CMP + Phosphatidylglycerophosphate (dioctadec-9-12-dienoyl, n-C18_2) | cytosol | 2.7.8.5 | sll1522 | -
phosphatidylglycerol phosphate phosphatase (n-C18_2) | H2O + Phosphatidylglycerophosphate (dioctadec-9-12-dienoyl, n-C18_2) => Phosphate + Phosphatidylglycerol (dioctadec-9-12-dienoyl, n-C18_2) | cytosol | 3.1.3.27 | - | -
stearoyl-CoA desaturase (delta-15 desaturase) | 2 H+ + O2 + linoleoyl-ACP (n-C18_2ACP) + 2 Reduced ferredoxin => 2 H2O + 2 Oxidized ferredoxin + A-lineloyl-ACP (n-C18_3ACP) | cytosol | 1.14.19.1 | sll1441 | -
1-octadec-enoyl-sn-glycerol 3-phosphate O-acyltransferase (n-C18_3) | A-lineloyl-ACP (n-C18_3ACP) + 1-octadec-9-12-15-trienoyl-sn-glycerol 3-phosphate => acyl carrier protein + 1,2-dioctadec-9-12-15-trienoyl-sn-glycerol 3-phosphate | cytosol | 2.3.1.51 | sll1848 | -
CDP-diacylglycerol synthetase (n-C18_3) | H+ + 1,2-dioctadec-9-12-15-trienoyl-sn-glycerol 3-phosphate + CTP => Diphosphate + CDP-1,2-dioctadec-9-12-15-trienoylglycerol | cytosol | 2.7.7.41 | slr1369 | -
Phosphatidylglycerol synthase (n-C18_3) | CDP-1,2-dioctadec-9-12-15-trienoylglycerol + Glycerol 3-phosphate => H+ + CMP + Phosphatidylglycerophosphate (dioctadec-9-12-15-trienoyl, n-C18_3) | cytosol | 2.7.8.5 | sll1522 | -
phosphatidylglycerol phosphate phosphatase (n-C18_3) | H2O + Phosphatidylglycerophosphate (dioctadec-9-12-15-trienoyl, n-C18_3) => Phosphate + Phosphatidylglycerol (dioctadec-9-12-15-trienoyl, n-C18_3) | cytosol | 3.1.3.27 | - | -
glycerol-3-phosphate acyltransferase (C18_3) | A-lineloyl-ACP (n-C18_3ACP) + Glycerol 3-phosphate => acyl carrier protein + 1-octadec-9-12-15-trienoyl-sn-glycerol 3-phosphate | cytosol | 2.3.1.15 | (sll1510) or (sll1973) | -
stearoyl-CoA desaturase (delta-6 desaturase) | 2 H+ + O2 + 2 Reduced ferredoxin + A-lineloyl-ACP (n-C18_3ACP) => 2 H2O + OctadecatetraenoilACP + 2 Oxidized ferredoxin | cytosol | 1.14.19.1 | sll0262 | -
1-octadec-enoyl-sn-glycerol 3-phosphate O-acyltransferase (n-C18_4) | 1-octadec-6-9-12-15-tetraenoyl-sn-glycerol 3-phosphate + OctadecatetraenoilACP => acyl carrier protein + 1,2-dioctadec-6-9-12-15-tetraenoyl-sn-glycerol 3-phosphate | cytosol | 2.3.1.51 | sll1848 | -
CDP-diacylglycerol synthetase (n-C18_4) | H+ + 1,2-dioctadec-6-9-12-15-tetraenoyl-sn-glycerol 3-phosphate + CTP => Diphosphate + CDP-1,2-dioctadec-6-9-12-15-tetraenoylglycerol | cytosol | 2.7.7.41 | slr1369 | -
Phosphatidylglycerol synthase (n-C18_4) | CDP-1,2-dioctadec-6-9-12-15-tetraenoylglycerol + Glycerol 3-phosphate => H+ + CMP + Phosphatidylglycerophosphate (dioctadec-6-9-12-15-tetraenoyl, n-C18_4) | cytosol | 2.7.8.5 | sll1522 | -
phosphatidylglycerol phosphate phosphatase (n-C18_4) | H2O + Phosphatidylglycerophosphate (dioctadec-6-9-12-15-tetraenoyl, n-C18_4) => Phosphate + Phosphatidylglycerol (dioctadec-6-9-12-15-tetraenoyl, n-C18_4) | cytosol | 3.1.3.27 | - | -
glycerol-3-phosphate acyltransferase (C18_3) | OctadecatetraenoilACP + Glycerol 3-phosphate => acyl carrier protein + 1-octadec-6-9-12-15-tetraenoyl-sn-glycerol 3-phosphate | cytosol | 2.3.1.15 | (sll1510) or (sll1973) | -
glycerol-3-phosphate acyltransferase (C18_2) | linoleoyl-ACP (n-C18_2ACP) + Glycerol 3-phosphate => acyl carrier protein + 1-octadec-9-12-dienoyl-sn-glycerol 3-phosphate | cytosol | 2.3.1.15 | (sll1510) or (sll1973) | -
glycerol-3-phosphate acyltransferase (C18_1) | cis-octadec-9-enoyl-[acyl-carrier protein] (n-C18_1) + Glycerol 3-phosphate => acyl carrier protein + 1-octadec-9-enoyl-sn-glycerol 3-phosphate | cytosol | 2.3.1.15 | (sll1510) or (sll1973) | -
glycerol-3-phosphate acyltransferase (C18_0) | Octadecanoyl-ACP (n-C18_0ACP) + Glycerol 3-phosphate => acyl carrier protein + 1-octadecanoyl-sn-glycerol 3-phosphate | cytosol | 2.3.1.15 | (sll1510) or (sll1973) | -
1-hexadecanoyl-sn-glycerol 3-phosphate O-acyltransferase (n-C16_0) | Palmitoyl-ACP (n-C16_0ACP) + 1-hexadecanoyl-sn-glycerol 3-phosphate => acyl carrier protein + 1,2-dihexadecanoyl-sn-glycerol 3-phosphate | cytosol | 2.3.1.51 | sll1848 | -
CDP-diacylglycerol synthetase (n-C16_0) | H+ + 1,2-dihexadecanoyl-sn-glycerol 3-phosphate + CTP => Diphosphate + CDP-1,2-dihexadecanoylglycerol | cytosol | 2.7.7.41 | slr1369 | -
Phosphatidylglycerol synthase (n-C16_0) | CDP-1,2-dihexadecanoylglycerol + Glycerol 3-phosphate => H+ + CMP + Phosphatidylglycerophosphate (dihexadecanoyl, n-C16_0) | cytosol | 2.7.8.5 | sll1522 | -
phosphatidylglycerol phosphate phosphatase (n-C16_0) | H2O + Phosphatidylglycerophosphate (dihexadecanoyl, n-C16_0) => Phosphate + Phosphatidylglycerol (dihexadecanoyl, n-C16_0) | cytosol | 3.1.3.27 | - | -
glycerol-3-phosphate acyltransferase (C16_0) | Palmitoyl-ACP (n-C16_0ACP) + Glycerol 3-phosphate => acyl carrier protein + 1-hexadecanoyl-sn-glycerol 3-phosphate | cytosol | 2.3.1.15 | (sll1510) or (sll1973) | -

Subsystem: Fatty acid biosynthesis